Pathway: Biosynthesis of amino acids - Micropterus salmoides (largemouth bass)
KEGG pathway msam01230
Organism: Micropterus salmoides (largemouth bass) (Eukaryotes > Animals > Fishes > other Teleostei)
The steps and any description are KEGG's general ones. This genome's genes are matched to them by orthology.
Class: Pathway map

This map presents a modular architecture of the biosynthesis pathways of twenty amino acids, which may be viewed as consisting of the core part and its extensions. The core part is the KEGG module for conversion of three-carbon compounds from glyceraldehyde-3P to pyruvate, together with the pathways around serine and glycine. This KEGG module is the most conserved one in the KEGG MODULE database and is found in almost all the completely sequenced genomes. The extensions are the pathways containing the reaction modules RM001, RM033, RM032, and RM002 for biosynthesis of branched-chain amino acids (left) and basic amino acids (bottom), and the pathways for biosynthesis of histidine and aromatic amino acids (top right). It is interesting to note that the so-called essential amino acids that cannot be synthesized in human and other organisms generally appear in these extensions. Furthermore, the bottom extension of basic amino acids appears to be most divergent containing multiple pathways for lysine biosynthesis and multiple gene sets for arginine biosynthesis.

Glycolysis, core module involving three-carbon compounds (module M00002, complete in this genome)
1) Glycerone phosphate <=> D-Glyceraldehyde 3-phosphate. D-Glyceraldehyde 3-phosphate <=> Glycerone phosphate (R01015, EC 5.3.1.1). Catalysed by triosephosphate isomerase (TIM): 119896329, tpi1b (119897420), 119907843.
2) D-Glyceraldehyde 3-phosphate <=> 3-Phospho-D-glyceroyl phosphate. D-Glyceraldehyde 3-phosphate + Orthophosphate + NAD+ <=> 3-Phospho-D-glyceroyl phosphate + NADH + H+ (R01061, EC 1.2.1.12). Catalysed by glyceraldehyde 3-phosphate dehydrogenase (phosphorylating): gapdh (119897446), 119907842.
3) 3-Phospho-D-glyceroyl phosphate <=> 3-Phospho-D-glycerate. ATP + 3-Phospho-D-glycerate <=> ADP + 3-Phospho-D-glyceroyl phosphate (R01512, EC 2.7.2.3). Catalysed by phosphoglycerate kinase: pgk1 (119895169).
4) 3-Phospho-D-glycerate <=> 2-Phospho-D-glycerate. 2-Phospho-D-glycerate <=> 3-Phospho-D-glycerate (R01518, EC 5.4.2.11). Catalysed by 2,3-bisphosphoglycerate-dependent phosphoglycerate mutase: pgam1b (119899517), pgam2 (119914563), 119917301.
5) 2-Phospho-D-glycerate <=> Phosphoenolpyruvate. 2-Phospho-D-glycerate <=> Phosphoenolpyruvate + H2O (R00658, EC 4.2.1.11). Catalysed by enolase 1/2/3: 119885484, 119897422, 119904776, eno1a (119905609), 119908079, 119912637; enolase 4: 119917465, 119917681.
6) Phosphoenolpyruvate => Pyruvate. ATP + Pyruvate <=> ADP + Phosphoenolpyruvate (R00200, EC 2.7.1.40). Catalysed by pyruvate kinase: pkma (119889801), pklr (119897542).

Urea cycle (module M00029, complete in this genome)
1) Ammonia => Carbamoyl phosphate. 2 ATP + Ammonia + CO2 + H2O <=> 2 ADP + Orthophosphate + Carbamoyl phosphate (R00149, EC 6.3.4.16). Catalysed by carbamoyl-phosphate synthase (ammonia): cps1 (119903960).
2) Carbamoyl phosphate + L-Ornithine => L-Citrulline. Carbamoyl phosphate + L-Ornithine <=> Orthophosphate + L-Citrulline (R01398, EC 2.1.3.3). Catalysed by ornithine carbamoyltransferase: otc (119904258).
3) L-Citrulline + L-Aspartate => N-(L-Arginino)succinate. ATP + L-Citrulline + L-Aspartate <=> AMP + Diphosphate + N-(L-Arginino)succinate (R01954, EC 6.3.4.5). Catalysed by argininosuccinate synthase: ass1 (119914212).
4) N-(L-Arginino)succinate => L-Arginine + Fumarate. N-(L-Arginino)succinate <=> Fumarate + L-Arginine (R01086, EC 4.3.2.1). Catalysed by argininosuccinate lyase: asl (119895947).
5) L-Arginine => L-Ornithine + Urea. L-Arginine + H2O <=> L-Ornithine + Urea (R00551, EC 3.5.3.1). Catalysed by arginase: 119884194, 119884197, arg2 (119910181), 119915880.

Pentose phosphate pathway, non-oxidative phase, fructose-6P => ribose-5P (module M00007, complete in this genome)
1) D-Fructose 6-phosphate + D-Glyceraldehyde 3-phosphate <=> D-Erythrose 4-phosphate + D-Xylulose 5-phosphate (R01067, EC 2.2.1.1). Catalysed by transketolase: tkta (119885532), tktb (119919280), 119919340.
2) D-Erythrose 4-phosphate + D-Fructose 6-phosphate <=> Sedoheptulose 7-phosphate + D-Glyceraldehyde 3-phosphate. Sedoheptulose 7-phosphate + D-Glyceraldehyde 3-phosphate <=> D-Erythrose 4-phosphate + D-Fructose 6-phosphate (R08575, EC 2.2.1.2). Catalysed by transaldolase: taldo1 (119889779).
3) Sedoheptulose 7-phosphate + D-Glyceraldehyde 3-phosphate <=> D-Ribose 5-phosphate + D-Xylulose 5-phosphate (R01641, EC 2.2.1.1). Catalysed by transketolase: tkta, tktb, 119919340.
4) D-Xylulose 5-phosphate <=> D-Ribulose 5-phosphate. D-Ribulose 5-phosphate <=> D-Xylulose 5-phosphate (R01529, EC 5.1.3.1). Catalysed by ribulose-phosphate 3-epimerase: rpe (119904175).
5) D-Ribulose 5-phosphate <=> D-Ribose 5-phosphate. D-Ribose 5-phosphate <=> D-Ribulose 5-phosphate (R01056, EC 5.3.1.6). Catalysed by ribose 5-phosphate isomerase A: rpia (119910272).

Citrate cycle, first carbon oxidation, oxaloacetate => 2-oxoglutarate (module M00010, complete in this genome)
1) Oxaloacetate + Acetyl-CoA => Citrate. Citrate + CoA <=> Acetyl-CoA + H2O + Oxaloacetate (R00351, EC 2.3.3.1). Catalysed by citrate synthase: cs (119905193).
2) Citrate => Isocitrate. Citrate <=> cis-Aconitate + H2O (R01325, EC 4.2.1.3). Catalysed by aconitate hydratase: 119884790, aco1 (119911467), aco2 (119915762). Then: Isocitrate <=> cis-Aconitate + H2O (R01900, EC 4.2.1.3). Catalysed by aconitate hydratase: 119884790, aco1, aco2. Alternatively: Citrate <=> Isocitrate (R01324, EC 4.2.1.3). Catalysed by aconitate hydratase: 119884790, aco1, aco2.
3) Isocitrate => 2-Oxoglutarate. Isocitrate + NADP+ <=> Oxalosuccinate + NADPH + H+ (R01899, EC 1.1.1.42). Catalysed by isocitrate dehydrogenase: 119890530, idh2 (119893456), idh1 (119904575). Then: Oxalosuccinate <=> 2-Oxoglutarate + CO2 (R00268, EC 1.1.1.42). Catalysed by isocitrate dehydrogenase: 119890530, idh2, idh1. Alternatively: Isocitrate + NADP+ <=> 2-Oxoglutarate + CO2 + NADPH + H+ (R00267, EC 1.1.1.42). Catalysed by isocitrate dehydrogenase: 119890530, idh2, idh1. Alternatively: Isocitrate + NAD+ <=> 2-Oxoglutarate + CO2 + NADH + H+ (R00709, EC 1.1.1.41). Catalysed by isocitrate dehydrogenase (NAD+): idh3b (119886390), 119889620, 119890463, idh3a (119894021), 119900048, idh3g (119906006), 119906238.

Serine biosynthesis, glycerate-3P => serine (module M00020, complete in this genome)
1) 3-Phospho-D-glycerate <=> 3-Phosphonooxypyruvate. 3-Phospho-D-glycerate + NAD+ <=> 3-Phosphonooxypyruvate + NADH + H+ (R01513, EC 1.1.1.95). Catalysed by D-3-phosphoglycerate dehydrogenase / 2-oxoglutarate reductase: phgdh (119904085).
2) 3-Phosphonooxypyruvate <=> O-Phospho-L-serine. O-Phospho-L-serine + 2-Oxoglutarate <=> 3-Phosphonooxypyruvate + L-Glutamate (R04173, EC 2.6.1.52). Catalysed by phosphoserine aminotransferase: psat1 (119892370).
3) O-Phospho-L-serine => L-Serine. O-Phospho-L-serine + H2O <=> L-Serine + Orthophosphate (R00582, EC 3.1.3.3). Catalysed by phosphoserine phosphatase: psph (119882389).

Proline biosynthesis, glutamate => proline (module M00015, complete in this genome)
1) L-Glutamate => L-Glutamyl 5-phosphate. ATP + L-Glutamate <=> ADP + L-Glutamyl 5-phosphate (R00239, EC 2.7.2.11). Catalysed by delta-1-pyrroline-5-carboxylate synthetase: aldh18a1 (119916248), 119917720.
2) L-Glutamyl 5-phosphate => L-Glutamate 5-semialdehyde. L-Glutamate 5-semialdehyde + Orthophosphate + NADP+ <=> L-Glutamyl 5-phosphate + NADPH + H+ (R03313, EC 1.2.1.41). Catalysed by delta-1-pyrroline-5-carboxylate synthetase: aldh18a1, 119917720.
3) L-Glutamate 5-semialdehyde => (S)-1-Pyrroline-5-carboxylate. L-Glutamate 5-semialdehyde <=> (S)-1-Pyrroline-5-carboxylate + H2O (R03314). Non-enzymatic.
4) (S)-1-Pyrroline-5-carboxylate => L-Proline. L-Proline + NADP+ <=> (S)-1-Pyrroline-5-carboxylate + NADPH + H+ (R01251, EC 1.5.1.2). Catalysed by pyrroline-5-carboxylate reductase: pycr1a (119890142), pycr1b (119899543), pycr3 (119900289).

Cysteine biosynthesis, homocysteine + serine => cysteine (module M00338, complete in this genome)
1) L-Serine + L-Homocysteine => L-Cystathionine. L-Serine + L-Homocysteine <=> L-Cystathionine + H2O (R01290, EC 4.2.1.22). Catalysed by cystathionine beta-synthase: cbsb (119903488), 119903997.
2) L-Cystathionine => L-Cysteine. L-Cystathionine + H2O <=> L-Cysteine + Ammonia + 2-Oxobutanoate (R01001, EC 4.4.1.1). Catalysed by cystathionine gamma-lyase: 119900609, 119900615.

Further reactions
3-Methyl-2-oxobutanoic acid <=> L-Valine. L-Valine + 2-Oxoglutarate <=> 3-Methyl-2-oxobutanoic acid + L-Glutamate (R01214, EC 2.6.1.42). Catalysed by branched-chain amino acid aminotransferase: bcat2 (119894076), bcat1 (119918112).
(S)-3-Methyl-2-oxopentanoic acid <=> L-Isoleucine. L-Isoleucine + 2-Oxoglutarate <=> (S)-3-Methyl-2-oxopentanoic acid + L-Glutamate (R02199, EC 2.6.1.42). Catalysed by branched-chain amino acid aminotransferase: bcat2, bcat1.
L-Homocysteine => L-Methionine. 5-Methyltetrahydrofolate + L-Homocysteine <=> Tetrahydrofolate + L-Methionine (R00946, EC 2.1.1.13). Catalysed by 5-methyltetrahydrofolate--homocysteine methyltransferase: mtr (119916004).
L-Glutamate => N-Acetyl-L-glutamate. Acetyl-CoA + L-Glutamate <=> CoA + N-Acetyl-L-glutamate (R00259, EC 2.3.1.1). Catalysed by N-acetylglutamate synthase: nags (119882334).
L-Threonine => 2-Oxobutanoate. L-Threonine <=> 2-Oxobutanoate + Ammonia (R00996, EC 4.3.1.19). Catalysed by threonine dehydratase: 119917734; L-serine/L-threonine ammonia-lyase: 119892499, sdsl (119910965).
L-Methionine => S-Adenosyl-L-methionine. Orthophosphate + Diphosphate + S-Adenosyl-L-methionine <=> ATP + L-Methionine + H2O (R00177, EC 2.5.1.6). Catalysed by S-adenosylmethionine synthetase: mat2ab (119891393), mat2b (119895600), mat2aa (119914168), mat2al (119914621), mat1a (119917181), 119917802.
N-Acetylornithine => L-Ornithine. N-Acetylornithine + H2O <=> Acetate + L-Ornithine (R00669, EC 3.5.1.14). Catalysed by aminoacylase: 119885960.
D-Fructose 6-phosphate <=> D-Fructose 1,6-bisphosphate. ATP + D-Fructose 6-phosphate <=> ADP + D-Fructose 1,6-bisphosphate (R00756, EC 2.7.1.11). Catalysed by 6-phosphofructokinase 1: pfkmb (119886143), 119901704, pfkla (119904003), pfkma (119905512), pfkpa (119906765).
D-Fructose 1,6-bisphosphate <=> D-Glyceraldehyde 3-phosphate. D-Fructose 1,6-bisphosphate <=> Glycerone phosphate + D-Glyceraldehyde 3-phosphate (R01068, EC 4.1.2.13). Catalysed by fructose-bisphosphate aldolase, class I: aldoca (119882261), 119888631, aldocb (119895577), aldoab (119915939), 119918448.
Phenylpyruvate => L-Phenylalanine. L-Phenylalanine + 2-Oxoglutarate <=> Phenylpyruvate + L-Glutamate (R00694, EC 2.6.1.1). Catalysed by aspartate aminotransferase, cytoplasmic: got1l1 (119891996), 119898188, got1 (119917270); aspartate aminotransferase, mitochondrial: 119890997.
3-(4-Hydroxyphenyl)pyruvate => L-Tyrosine. L-Tyrosine + 2-Oxoglutarate <=> 3-(4-Hydroxyphenyl)pyruvate + L-Glutamate (R00734, EC 2.6.1.1). Catalysed by aspartate aminotransferase, cytoplasmic: got1l1, 119898188, got1; aspartate aminotransferase, mitochondrial: 119890997.
D-Ribose 5-phosphate => 5-Phospho-alpha-D-ribose 1-diphosphate. ATP + D-Ribose 5-phosphate <=> AMP + 5-Phospho-alpha-D-ribose 1-diphosphate (R01049, EC 2.7.6.1). Catalysed by ribose-phosphate pyrophosphokinase: prps1b (119888674), 119903749.
Pyruvate => Oxaloacetate. ATP + Pyruvate + HCO3- <=> ADP + Orthophosphate + Oxaloacetate (R00344, EC 6.4.1.1). Catalysed by pyruvate carboxylase: pcxb (119912253).
L-Aspartate <=> Oxaloacetate. L-Aspartate + 2-Oxoglutarate <=> Oxaloacetate + L-Glutamate (R00355, EC 2.6.1.1). Catalysed by aspartate aminotransferase, cytoplasmic: got1l1, 119898188, got1; aspartate aminotransferase, mitochondrial: 119890997.
L-Aspartate => L-Asparagine. ATP + L-Aspartate + L-Glutamine + H2O <=> AMP + Diphosphate + L-Asparagine + L-Glutamate (R00578, EC 6.3.5.4). Catalysed by asparagine synthase (glutamine-hydrolysing): asns (119907259).
L-Glutamate => L-Glutamine. ATP + L-Glutamate + Ammonia <=> ADP + Orthophosphate + L-Glutamine (R00253, EC 6.3.1.2). Catalysed by glutamine synthetase: glulb (119901221), glula (119902087), 119914463.
L-Threonine <=> Glycine. L-Threonine <=> Glycine + Acetaldehyde (R00751, EC 4.1.2.48). Catalysed by threonine aldolase: tha1 (119916358).
Glycine <=> L-Serine. 5,10-Methylenetetrahydrofolate + Glycine + H2O <=> Tetrahydrofolate + L-Serine (R00945, EC 2.1.2.1). Catalysed by glycine hydroxymethyltransferase: shmt1 (119885366), shmt2 (119885826), 119905685.
L-Serine => Pyruvate. L-Serine <=> Pyruvate + Ammonia (R00220, EC 4.3.1.17, 4.3.1.19). Catalysed by threonine dehydratase: 119917734; L-serine/L-threonine ammonia-lyase: 119892499, sdsl.
2-Oxoglutarate <=> L-Glutamate. L-Alanine + 2-Oxoglutarate <=> Pyruvate + L-Glutamate (R00258, EC 2.6.1.2). Catalysed by alanine transaminase: 119887237, 119900254, gpt (119901957), 119902033, si:ch211-217a12.1 (119908740).
(S)-1-Pyrroline-5-carboxylate => L-Proline. L-Proline + NAD+ <=> (S)-1-Pyrroline-5-carboxylate + NADH + H+ (R01248, EC 1.5.1.2). Catalysed by pyrroline-5-carboxylate reductase: pycr1a, pycr1b, pycr3.
L-Phenylalanine => L-Tyrosine. Tetrahydrobiopterin + L-Phenylalanine + Oxygen <=> Dihydrobiopterin + L-Tyrosine + H2O (R01795, EC 1.14.16.1). Catalysed by phenylalanine-4-hydroxylase: pah (119917963).
L-Leucine <=> 4-Methyl-2-oxopentanoate. L-Leucine + 2-Oxoglutarate <=> 4-Methyl-2-oxopentanoate + L-Glutamate (R01090, EC 2.6.1.42). Catalysed by branched-chain amino acid aminotransferase: bcat2, bcat1.

Modules complete in this genome
Serine biosynthesis, glycerate-3P => serine (M00020)
Urea cycle (M00029)
Cysteine biosynthesis, homocysteine + serine => cysteine (M00338)
Citrate cycle, first carbon oxidation, oxaloacetate => 2-oxoglutarate (M00010)
Glycolysis, core module involving three-carbon compounds (M00002)
PRPP biosynthesis, ribose-5P => PRPP (M00005)
Pentose phosphate pathway, non-oxidative phase, fructose-6P => ribose-5P (M00007)
Proline biosynthesis, glutamate => proline (M00015)
Arginine biosynthesis, ornithine => arginine (M00844)
